Pseudomonas_SEED_model (SystemsBioinformatics/pub-data): Valine, leucine and isoleucine biosynthesis
Organism: Pseudomonas putida KT2440
8 reactions and 6 genes.
The model file names no subsystems; reactions are grouped by the subsystem or pathway that their identifiers have in BiGG, VMH, KEGG or MetaCyc, so a group may be only a fragment of its pathway.

1. L Valine pyruvate aminotransferase (R_rxn00904_c0), EC 2.6.1.66
   Pyruvate + L-Valine <-> 3-Methyl-2-oxobutanoate + L-Alanine  (cytosol_0)
   Genes: PP_4692
   Note: PROTEIN_ASSOCIATION:PP_4692

2. acetyl CoA 3 methyl 2 oxobutanoate C acetyltransferase thioester hydrolysing carboxymethyl forming (R_rxn00902_c0), EC 2.3.3.13, 4.1.3.12
   Acetyl-CoA + H2O + 3-Methyl-2-oxobutanoate -> H+ + CoA + 2-Isopropylmalate  (cytosol_0)
   Genes: PP_1025
   Note: PROTEIN_ASSOCIATION:PP_1025

3. 2 Isopropylmalate hydro lyase (R_rxn02789_c0), EC 4.2.1.33
   2-Isopropylmalate <-> H2O + 2-Isopropylmaleate  (cytosol_0)
   Genes: PP_1986 or PP_1985 or (PP_1986 and PP_1985)
   Note: PROTEIN_ASSOCIATION:(PP_1986 or PP_1985 or (PP_1986 and PP_1985))

4. 3 Isopropylmalate hydro lyase (R_rxn02811_c0), EC 4.2.1.33
   3-Isopropylmalate <-> H2O + 2-Isopropylmaleate  (cytosol_0)
   Genes: PP_1986 or PP_1985 or (PP_1985 and PP_1986)
   Note: PROTEIN_ASSOCIATION:(PP_1986 or PP_1985 or (PP_1985 and PP_1986))

5. 3 Isopropylmalate NAD plus oxidoreductase (R_rxn03062_c0), EC 1.1.1.85
   NAD + 3-Isopropylmalate <-> H+ + NADH + 2-isopropyl-3-oxosuccinate  (cytosol_0)
   Genes: PP_1988 or PP_1988
   Note: PROTEIN_ASSOCIATION:(PP_1988 or PP_1988)

6. R01652 (R_rxn01208_c0)
   H+ + 2-isopropyl-3-oxosuccinate -> CO2 + 4MOP  (cytosol_0)
   Genes: PP_1988
   Note: PROTEIN_ASSOCIATION:PP_1988

7. 2 3 Dihydroxy 3 methylpentanoate hydro lyase (R_rxn03437_c0), EC 4.2.1.9
   2,3-Dihydroxy-3-methylvalerate -> H2O + 3MOP  (cytosol_0)
   Genes: PP_5128
   Note: PROTEIN_ASSOCIATION:PP_5128

8. 2R 3S 3 methylmalate NAD plus oxidoreductase (R_rxn00735_c0), EC 1.1.1.85
   NADH + CO2 + 2-Oxobutyrate <-> NAD + D-erythro-3-Methylmalate  (cytosol_0)
   Genes: PP_1988
   Note: PROTEIN_ASSOCIATION:PP_1988

Genes: PP_1025, PP_4692, PP_1986, PP_1985, PP_1988, PP_5128